One subsystem of AGORA2 Lactobacillus paracasei LPC 37, a genome-scale metabolic model of Lactobacillus paracasei LPC 37, version 2.01: 6 reactions and 10 genes.
Reactions are grouped by the subsystem they have in other AGORA2 strains.

1. Hydroxymethylglutaryl CoA reductase (ir), EC 1.1.1.88
   2 H+ + Hydroxymethylglutaryl-CoA + 2 NADH -> CoA + (R)-mevalonate + 2 NAD+  (cytoplasm)
   Genes: LCALPC37_RS13255

2. Mevalonate Kinase (ATP) Cytosol
   ATP + (R)-mevalonate -> (R)-5-phosphonatomevalonate(3-) + ADP + H+  (cytoplasm)
   Genes: LCALPC37_RS00975 or WP_003579221.1

3. Phosphomevalonate Kinase, Cytosol
   (R)-5-phosphonatomevalonate(3-) + ATP -> (R)-5-Diphosphomevalonate + ADP  (cytoplasm)
   Genes: WP_003569800.1 or LCALPC37_RS08855

4. Diphosphomevalonate Decarboxylase, Cytosol
   (R)-5-Diphosphomevalonate + ATP -> ADP + CO2 + Isopentenyl diphosphate + phosphate  (cytoplasm)
   Genes: WP_003579223.1 or LCALPC37_RS00970

5. Isopentenyl-Diphosphate D-Isomerase, EC 5.3.3.2
   Isopentenyl diphosphate <-> Dimethylallyl diphosphate  (cytoplasm)
   Genes: LCALPC37_RS00965

6. Hydroxymethylglutaryl CoA synthase, EC 2.3.3.10
   CoA + H+ + Hydroxymethylglutaryl-CoA <-> Acetoacetyl-CoA + Acetyl-CoA + H2O  (cytoplasm)
   Genes: LCALPC37_RS13260 or WP_003579750.1

Genes: WP_003579223.1, LCALPC37_RS00970, LCALPC37_RS13255, LCALPC37_RS13260, WP_003579750.1, LCALPC37_RS00965, LCALPC37_RS00975, WP_003579221.1, WP_003569800.1, LCALPC37_RS08855

Subsystem: Squalene and cholesterol synthesis